180332.6 (emmamglass/ProbioticsAndWomensHealth): Pentose phosphate pathway
Organism: Robinsoniella peoriensis
20 reactions and 50 genes.
The model file names no subsystems; reactions are grouped by the subsystem or pathway that their identifiers have in BiGG, VMH, KEGG or MetaCyc, so a group may be only a fragment of its pathway.
Gene identifiers with a prefix, such as thq:T2812B_09120, appear to be sequence matches in KEGG and can belong to other species.

- D-Ribose + ATP <-> ribose-5-phosphate + ADP + H+ in the cytosol. Ribokinase (EC 2.7.1.15), encoded by thq:T2812B_09120 or mbj:KQ51_01759 or bpro:PMF13cell1_02539 or abao:BEQ56_11105 or mez:Mtc_2108 or phau:PH4a_17015 or byl:A4V09_09790 or pvl:AOB99_08105 or sse:Ssed_1124 or lacy:A4V08_32900 or anr:Ana3638_09170.
- ribose-5-phosphate <-> D-Ribulose5-phosphate in the cytosol. 5-phosphoribose isomerase (EC 5.3.1.6), encoded by pcay:FRD00_24375 or sde:Sde_0612 or rum:CK1_36120 or acac:EYQ97_15130 or bgb:KK9_0690.
- D-Ribulose5-phosphate <-> D-Xylulose5-phosphate in the cytosol. Erythrose-4-Phosphate Epimerase (EC 5.1.3.1), encoded by rim:ROI_28050.
- alpha-D-Ribose 5-phosphate + D-Xylulose5-phosphate <-> Glyceraldehyde3-phosphate + Sedoheptulose7-phosphate in the cytosol. Transketolase (EC 2.2.1.1), encoded by apv:Apar_0129 or rto:RTO_02150 or lacy:A4V08_04275 or anr:Ana3638_21820 or cbol:CGC65_06865 or anr:Ana3638_21825 or bpro:PMF13cell1_00715.
- deoxyribose-5-phosphate <-> Acetaldehyde + Glyceraldehyde3-phosphate in the cytosol. 2-Deoxy-D-Ribose-5-Phosphate Acetaldehyde-Lyase (D-Glyceraldehyde-3-Phosphate-Forming) (EC 4.1.2.4), encoded by acel:acsn021_04900 or bmet:BMMGA3_12000 or tid:Thein_0176 or bpro:PMF13cell1_01311.
- D-Xylulose5-phosphate + D-Erythrose4-phosphate <-> Glyceraldehyde3-phosphate + 6-O-phosphonato-beta-D-fructofuranose in the cytosol. D-Fructose 6-phosphate:D-glyceraldehyde-3-phosphate glycolaldehyde transferase (EC 2.2.1.1), encoded by apv:Apar_0129 or rto:RTO_02150 or lacy:A4V08_04275 or anr:Ana3638_21820 or cbol:CGC65_06865 or anr:Ana3638_21825 or bpro:PMF13cell1_00715.
- Glyceraldehyde3-phosphate + Sedoheptulose7-phosphate <-> D-fructose-6-phosphate + D-Erythrose4-phosphate in the cytosol. Transaldolase (EC 2.2.1.2), encoded by cpat:CLPA_c08110 or rgn:RGna_10480.
- 2-Keto-3-deoxy-6-phosphogluconate <-> Pyruvate + Glyceraldehyde3-phosphate in the cytosol. 2-Dehydro-3-Deoxy-D-Gluconate-6-Phosphate D-Glyceraldehyde-3-Phosphate-Lyase (EC 4.1.2.-, 4.1.2.14), encoded by hsd:SD1D_0108.
- NADP + 6-Phospho-D-gluconate <-> NADPH + CO2 + D-Ribulose5-phosphate in the cytosol. Phosphogluconate Dehydrogenase (Decarboxylating) (EC 1.1.1.351, 1.1.1.44), encoded by bpro:PMF13cell1_05488 or snu:SPNA45_01674.
- ATP + ribose-5-phosphate <-> AMP + H+ + PRPP in the cytosol. 5-phosphoribose pyrophosphorylase (EC 2.7.6.1), encoded by blau:DQQ01_14095 or rum:CK1_12820.
- NADP + beta-D-Glucose 6-phosphate <-> NADPH + H+ + 6-phospho-D-glucono-1-5-lactone in the cytosol. 6-phosphoglucose dehydrogenase (EC 1.1.1.49), encoded by byl:A4V09_00140.
- 6-phospho-D-glucono-1-5-lactone + H2O <-> 6-Phospho-D-gluconate + H+ in the cytosol. 6-Phosphogluconolactonase (EC 3.1.1.31), encoded by bpro:PMF13cell1_05489 or blau:DQQ01_05465 or scc:Spico_0154.
- GLCN + NADP <-> 2-Dehydro-D-gluconate + NADPH + H+ in the cytosol. D-Gluconate:Nadp+ 2-Oxidoreductase (EC 1.1.1.215), encoded by halu:HUG12_08345.
- ATP + Glycerate <-> ADP + H+ + 2-Phospho-D-glycerate in the cytosol. ATP:(R)-glycerate 2-phosphotransferase (EC 2.7.1.-, 2.7.1.165, 2.7.1.31), encoded by csci:HDCHBGLK_01777 or ctx:Clo1313_2359.
- NADP + beta-D-Glucose <-> Gluconolactone + NADPH + H+ in the cytosol. beta-D-Glucose:NADP+ 1-oxoreductase (EC 1.1.1.119, 1.1.1.47), encoded by pjd:Pjdr2_0781.
- NAD + beta-D-Glucose <-> NADH + H+ + Gluconolactone in the cytosol. beta-D-Glucose:NAD+ 1-oxoreductase (EC 1.1.1.118, 1.1.1.47), encoded by pjd:Pjdr2_0781.
- ATP + 2-keto-3-deoxygluconate <-> 2-Dehydro-3-deoxy-D-galactonate 6-phosphate + ADP + H+ in the cytosol. ATP:2-dehydro-3-deoxy-D-gluconate 6-phosphotransferase (EC 2.7.1.45), encoded by sulz:C1J03_17390 or bpro:PMF13cell1_04907 or blau:DQQ01_05270.
- Ribose 1-phosphate <-> alpha-D-Ribose 5-phosphate in the cytosol. Phosphoglucomutase (EC 5.4.2.2, 5.4.2.7), encoded by salx:SALLE_v1c03860 or rgn:RGna_07695 or ppd:Ppro_2017 or bpro:PMF13cell1_02484.
- deoxyribose-1-phosphate <-> deoxyribose-5-phosphate in the cytosol. 2-Deoxy-D-ribose 1-phosphate 1,5-phosphomutase (EC 5.4.2.7), encoded by rgn:RGna_07695.
- ADP + H+ + deoxyribose-5-phosphate <-> Thyminose + ATP in the cytosol. Deoxyribokinase (EC 2.7.1.15), encoded by thq:T2812B_09120 or mbj:KQ51_01759 or bpro:PMF13cell1_02539 or abao:BEQ56_11105 or mez:Mtc_2108 or phau:PH4a_17015 or byl:A4V09_09790 or pvl:AOB99_08105 or sse:Ssed_1124 or lacy:A4V08_32900 or anr:Ana3638_09170.